Fatty acid biosynthesis in Mesomycoplasma flocculare ATCC 27399
Subsystem of KBase model GCF_000815065.1, a genome-scale metabolic model of Mesomycoplasma flocculare ATCC 27399. It holds 4 reactions.
The model file names no subsystems; reactions are grouped by the subsystem or pathway that their identifiers have in BiGG, VMH, KEGG or MetaCyc, so a group may be only a fragment of its pathway.

1. fatty-acyl-ACP synthase (n-C14:1ACP), mitochondrial
   3 H2O + 3 NADP + CO2 + ACP + Tetradecenoyl-ACP -> 3 NADPH + O2 + 2 H+ + Dodecanoyl-ACP + Malonyl-acyl-carrierprotein-  (cytosol)

2. FabH, EC 2.3.1.180
   CoA + CO2 + Acetoacetyl-ACP -> Acetyl-CoA + Malonyl-acyl-carrierprotein-  (cytosol)

3. Myristicoyl-CoA desaturase (n-C14:0CoA -> n-C14:1CoA)
   2 H2O + NADP + Tetradecenoyl-CoA -> NADPH + O2 + 2 H+ + Myristoyl-CoA  (cytosol)

4. fatty-acid--CoA ligase (tetradecenoate), peroxisomal
   PPi + AMP + Tetradecenoyl-CoA -> ATP + CoA + tetradecenoate  (cytosol)